trans-cinnamoyl-CoA biosynthesis in an organism or community that the file does not name
Subsystem of BT (cumbof/muODE), a genome-scale metabolic model of an organism or community that the file does not name. It holds 3 reactions and 2 genes.

1. L-phenylalanine ammonia-lyase (trans-cinnamate-forming) (rxn00495_c0), EC 4.3.1.23, 4.3.1.25
   L-Phenylalanine -> NH3 + (E)-Cinnamate  (cytosol)
   Genes: CP092641_1_543
   KEGG R00697; MetaNetX MNXR106649

2. trans-Cinnamate:CoA ligase (AMP-forming) (rxn01613_c0), EC 6.2.1.12
   ATP + CoA + (E)-Cinnamate -> H+ + AMP + PPi + Cinnamoyl-CoA  (cytosol)
   Genes: CP092641_1_788
   KEGG R02255; MetaNetX MNXR107411

3. L-tyrosine ammonia-lyase (trans-p-hydroxycinnamate-forming) (rxn00530_c0), EC 4.3.1.23, 4.3.1.25
   L-Tyrosine -> NH3 + 4-Coumarate  (cytosol)
   Genes: CP092641_1_543
   KEGG R00737; MetaNetX MNXR106661

Genes: CP092641_1_543, CP092641_1_788